One subsystem of 1118057.3 (emmamglass/ProbioticsAndWomensHealth), a genome-scale metabolic model of Peptoniphilus grossensis ph5: 5 reactions and 3 genes.
The model file names no subsystems; reactions are grouped by the subsystem or pathway that their identifiers have in BiGG, VMH, KEGG or MetaCyc, so a group may be only a fragment of its pathway.
Identifiers like chm:B842_10200 are KEGG genes, often of other species, which seem to stand in for this genome's matching genes.

1. rxn03691, EC 5.5.1.1
   3-Chloro-cis,cis-muconate + H+ <-> Protoanemonin + Cl- + CO2  (cytosol)
   Genes: chm:B842_10200 or aak:AA2016_5619

2. LINB2-RXN, EC 3.8.1.5
   2,4,5-Trichloro-2,5-cyclohexadiene-1-ol + H2O <-> 2,5-Dichloro-2,5-cyclohexadiene-1,4-diol + H+ + Cl-  (cytosol)
   Genes: dia:Dtpsy_1592

3. 1,3,4,6-Tetrachloro-1,4-cyclohexadiene chlorohydrolase, EC 3.8.1.5
   1,3,4,6-Tetrachloro-1,4-cyclohexadiene + H2O <-> H+ + Cl- + 2,4,5-Trichloro-2,5-cyclohexadiene-1-ol  (cytosol)
   Genes: dia:Dtpsy_1592

4. beta-hexachlorocyclohexane halidohydrolase, EC 3.8.1.5
   beta-BHC + H2O <-> beta-2,3,4,5,6-Pentachlorocyclohexanol + H+ + Cl-  (cytosol)
   Genes: dia:Dtpsy_1592

5. beta-2,3,4,5,6-Pentachlorocyclohexanol halidohydrolase, EC 3.8.1.5
   H2O + beta-2,3,4,5,6-Pentachlorocyclohexanol <-> beta-2,3,5,6-Tetrachloro-1,4-cyclohexanediol + H+ + Cl-  (cytosol)
   Genes: dia:Dtpsy_1592

Genes: chm:B842_10200, aak:AA2016_5619, dia:Dtpsy_1592

Subsystem: Chlorocyclohexane and chlorobenzene degradation